Pathway: Flagellar assembly - Klebsiella variicola At-22
KEGG pathway kva02040
Organism: Klebsiella variicola At-22 (Prokaryotes > Bacteria > Enterobacteria > Klebsiella)
Derived from the reference map by orthology, which does not show that the pathway is active here.
Class: Cellular Processes > Cell motility

## Genes
* Kvar_1689: extracellular solute-binding protein family 3 [K02424]
* Kvar_0620: RNA polymerase, sigma 70 subunit, RpoD [K03086]
* Kvar_0487: RNA polymerase, sigma 54 subunit, RpoN [K03092]
